pyruvate fermentation to (R)-acetoin II in an organism or community that the file does not name
Subsystem of miBC2022_Adlercreutzia_murintestinalis_DSM112345-draft (thh32/MiMiC2), a genome-scale metabolic model of an organism or community that the file does not name. It holds 7 reactions and 1 gene.

reaction | equation | compartment | EC | gene rule | PMID
pyruvate:pyruvate acetaldehydetransferase (decarboxylating) | 2 Pyruvate + H+ → CO2 + ALCTT | cytosol | 2.2.1.6, 4.1.3.18 | NODE_6_length_107690_cov_14.744919_83811_82117 | -
2-Acetolactate pyruvate-lyase (carboxylating) | ALCTT + TPP ⇌ Pyruvate + 2-Hydroxyethyl-ThPP | cytosol | 2.2.1.6, 4.1.3.18 | NODE_6_length_107690_cov_14.744919_83811_82117 | -
pyruvate:thiamin diphosphate acetaldehydetransferase (decarboxylating) | Pyruvate + H+ + TPP → CO2 + 2-Hydroxyethyl-ThPP | cytosol | 2.2.1.6, 4.1.3.18 | NODE_6_length_107690_cov_14.744919_83811_82117 | -
(S)-2-Aceto-2-hydroxybutanoate pyruvate-lyase (carboxylating) | 2-Hydroxyethyl-ThPP + 2-Oxobutyrate ⇌ TPP + 2-Aceto-2-hydroxybutanoate | cytosol | 2.2.1.6, 4.1.3.18 | NODE_6_length_107690_cov_14.744919_83811_82117 | -
(S)-2-Acetolactate pyruvate-lyase (carboxylating) | TPP + (2S)-2-hydroxy-2-methyl-3-oxobutanoate ⇌ Pyruvate + 2-Hydroxyethyl-ThPP | cytosol | 2.2.1.6, 4.1.3.18 | NODE_6_length_107690_cov_14.744919_83811_82117 | -
pyruvate:2-oxobutanoate acetaldehydetransferase (decarboxylating) | Pyruvate + H+ + 2-Oxobutyrate → CO2 + 2-Aceto-2-hydroxybutanoate | cytosol | 2.2.1.6, 4.1.3.18 | NODE_6_length_107690_cov_14.744919_83811_82117 | -
pyruvate:pyruvate acetaldehydetransferase (decarboxylating) | 2 Pyruvate + H+ → CO2 + (2S)-2-hydroxy-2-methyl-3-oxobutanoate | cytosol | 2.2.1.6, 4.1.3.18 | NODE_6_length_107690_cov_14.744919_83811_82117 | -